# Cardiolipin Biosynthesis CL(18:0/20:3(11Z,14Z,17Z)/20:5(5Z,8Z,11Z,14Z,17Z)/22:5(4Z,7Z,10Z,13Z,16Z)) (SMP0332301)

Organism: Mus musculus
Category: Metabolite Pathway / Metabolic

## Reactions among these elements
1. Dihydroxyacetone phosphate + NADH => Glycerol 3-phosphate + NAD; catalysed by Glycerol-3-phosphate dehydrogenase [NAD(+)], cytoplasmic (Gpd1)

## Proteins
Glycerol-3-phosphate dehydrogenase [NAD(+)], cytoplasmic (Gpd1, P13707); Glycerol-3-phosphate dehydrogenase [NAD(+)], cytoplasmic (Gpd1, Q5DTS5); 1-Acyl-sn-glycerol-3-phosphate acyltransferase epsilon (Agpat5, Q9D1E8); 1-acyl-sn-glycerol-3-phosphate acyltransferase epsilon (Agpat5, Q8CGN6); Phosphatidate cytidylyltransferase 2 (Cds2, Q99L43); Phosphatidate cytidylyltransferase 2 (Cds2, Q6NSU1); CDP-diacylglycerol--glycerol-3-phosphate 3-phosphatidyltransferase, mitochondrial (Pgs1, Q8BHF7); CDP-diacylglycerol--glycerol-3-phosphate 3-phosphatidyltransferase, mitochondrial (Pgs1, Q8R4R7); Phosphatidylglycerophosphatase and protein-tyrosine phosphatase 1 (Ptpmt1, Q66GT5); Phosphatidylglycerophosphatase and protein-tyrosine phosphatase 1 (Ptpmt1, Q9D622); Glycerol-3-phosphate acyltransferase; Cardiolipin synthase

## Genes in the diagram
Gpam, Crls1

## Metabolites
Coenzyme A; Cytidine monophosphate; Cytidine triphosphate; Dihydroxyacetone phosphate; Eicosatrienoyl-CoA; Glycerol 3-phosphate; Heptadecanoyl-CoA; Hydrogen Ion; LysoPA(18:0/0:0); NAD; NADH; PG(16:0/16:0); Phosphate; Pyrophosphate; Water

## Summary
Cardiolipin (CL) is an important component of the inner mitochondrial membrane where it constitutes about 20% of the total lipid composition. It is essential for the optimal function of numerous enzymes that are involved in mitochondrial energy metabolism (Wikipedia). Cardiolipin biosynthesis occurs mainly in the mitochondria, but there also exists an alternative synthesis route for CDP-diacylglycerol that takes place in the endoplasmic reticulum. This second route may supplement this pathway. All membrane-localized enzymes are coloured dark green in the image. First, dihydroxyacetone phosphate (or glycerone phosphate) from glycolysis is used by the cytosolic enzyme glycerol-3-phosphate dehydrogenase [NAD(+)] to synthesize sn-glycerol 3-phosphate. Second, the mitochondrial outer membrane enzyme glycerol-3-phosphate acyltransferase esterifies an acyl-group to the sn-1 position of sn-glycerol 3-phosphate to form 1-acyl-sn-glycerol 3-phosphate (lysophosphatidic acid or LPA). Third, the enzyme 1-acyl-sn-glycerol-3-phosphate acyltransferase converts LPA into phosphatidic acid (PA or 1,2-diacyl-sn-glycerol 3-phosphate) by esterifying an acyl-group to the sn-2 position of the glycerol backbone. PA is then transferred to the inner mitochondrial membrane to continue cardiolipin synthesis. Fourth, magnesium-dependent phosphatidate cytidylyltransferase catalyzes the conversion of PA into CDP-diacylglycerol. Fifth, CDP-diacylglycerol--glycerol-3-phosphate 3-phosphatidyltransferase synthesizes phosphatidylglycerophosphate (PGP). Sixth, phosphatidylglycerophosphatase and protein-tyrosine phosphatase dephosphorylates PGP to form phosphatidylglycerol (PG). Last, cardiolipin synthase catalyzes the synthesis of cardiolipin by transferring a phosphatidyl group from a second CDP-diacylglycerol to PG. It requires a divalent metal cation cofactor.

## References
PMID 3027100, PMID 3755721, PMID 3015943, PMID 1721057, PMID 16682971, PMID 16141072